Lactobacillus acetotolerans strain BM-LA14527 (Tjmoutinho/Lactobacillus): Valine, leucine and isoleucine degradation
Organism: Lactobacillus acetotolerans
3 reactions and 1 gene.
The model file names no subsystems; reactions are grouped by the subsystem or pathway that their identifiers have in BiGG, VMH, KEGG or MetaCyc, so a group may be only a fragment of its pathway.

1. acetyl-CoA:propanoyl-CoA 2-C-acetyltransferase, EC 2.3.1.16, 2.3.1.9
   Acetyl-CoA + Propionyl-CoA <-> CoA + 2-Methylacetoacetyl-CoA  (cytosol)
   Genes: 1600_._6_._peg_._1469

2. L-Leucine:2-oxoglutarate aminotransferase, EC 2.6.1.42, 2.6.1.6, 2.6.1.67
   2-Oxoglutarate + L-Leucine -> L-Glutamate + 4MOP  (cytosol)

3. L-Isoleucine:2-oxoglutarate aminotransferase, EC 2.6.1.42
   2-Oxoglutarate + L-Isoleucine -> L-Glutamate + 3MOP  (cytosol)